terpenoid backbone biosynthesis, MEP/DOXP pathway in an organism or community that the file does not name
Subsystem of Model Exported from COBRA Toolbox (emilpaulitz/PCM), a genome-scale metabolic model of an organism or community that the file does not name. It holds 9 reactions and 5 genes.

- [PR0101] Isopentenyl_diphosphate + Dimethylallyl_diphosphate + 0.44804 prot_standard -> Diphosphate, Pyrophosphate + Geranyl_diphosphate in the chloroplast. dimethylallyltranstransferase_d0 (EC 2.5.1.1), no gene assigned.
- Diphosphate, Pyrophosphate + 4-Cytidine_5-diphospho-2-C-methyl-D-erythritol + 0.310545 prot_G00600 -> H+, proton + 2-C-Methyl-D-erythritol_4-phosphate + Cytidine triphosphate in the chloroplast. 2-C-methyl-D-erythritol_4-phosphate_cytidylyltransferase (reversible) (EC 2.7.7.60), encoded by ATBla_1_2G11340.
- NADPH + H+, proton + 1-Deoxy-D-xylulose_5-phosphate + 2.72885 prot_G01239 -> NADP+ + 2-C-Methyl-D-erythritol_4-phosphate in the chloroplast. 1-deoxy-D-xylulose-5-phosphate_isomeroreductase (reversible) (EC 1.1.1.267), encoded by ATBla_1_5G61450.
- NADP+ + 2-C-Methyl-D-erythritol_4-phosphate + 2.72885 prot_G01239 -> NADPH + H+, proton + 1-Deoxy-D-xylulose_5-phosphate in the chloroplast. 1-deoxy-D-xylulose-5-phosphate_isomeroreductase (EC 1.1.1.267), encoded by ATBla_1_5G61450.
- Pyruvate + H+, proton + Glyceraldehyde 3-phosphate + 31.587 prot_G00745 -> 1-Deoxy-D-xylulose_5-phosphate + CO2, carbon dioxide in the chloroplast. 1-deoxy-D-xylulose-5-phosphate_synthase (EC 2.2.1.7), encoded by ATBla_1_3G30770.
- Pyruvate + H+, proton + Glyceraldehyde 3-phosphate + 33.4733 prot_G01141 -> 1-Deoxy-D-xylulose_5-phosphate + CO2, carbon dioxide in the chloroplast. 1-deoxy-D-xylulose-5-phosphate_synthase (EC 2.2.1.7), encoded by ATBla_1_4G22630.
- H+, proton + 2 Reduced ferredoxin + 2-C-Methyl-D-erythritol 2 4-cyclodiphosphate + 0.44804 prot_standard -> H2O, water + 2 Oxidized ferredoxin + [PR0101] 1-Hydroxy-2-methyl-2-butenyl_4-diphosphate in the chloroplast. (E)-4-hydroxy-3-methylbut-2-enyl-diphosphate synthase (EC 1.17.7.1), no gene assigned.
- H+, proton + 2-C-Methyl-D-erythritol_4-phosphate + Cytidine triphosphate + 0.310545 prot_G00600 -> Diphosphate, Pyrophosphate + 4-Cytidine_5-diphospho-2-C-methyl-D-erythritol in the chloroplast. 2-C-methyl-D-erythritol 4-phosphate cytidylyltransferase (EC 2.7.7.60), encoded by ATBla_1_2G11340.
- Adenosine 5-triphosphate + 4-Cytidine_5-diphospho-2-C-methyl-D-erythritol + 0.487235 prot_G00634 -> Adenosine 5-diphosphate + H+, proton + 2-Phospho-4-cytidine_5-diphospho-2-C-methyl-D-erythritol in the chloroplast. CDP-ME_kinase (EC 2.7.1.148), encoded by ATBla_1_2G26380.

Genes: ATBla_1_2G26380, ATBla_1_5G61450, ATBla_1_3G30770, ATBla_1_4G22630, ATBla_1_2G11340